Transport reactions in Homo sapiens (part 5 of 23)
Subsystem of Generic genome-scale metabolic model of Homo sapiens (QuantitativeBiology/ai-hackathon-humangem), a genome-scale metabolic model of Homo sapiens. It holds 4018 reactions and 538 genes.

reaction | equation | compartment | EC | gene rule | PMID
MAR05706: transport of isoleucine and tyrosine (cytosol to extracellular) | isoleucine [cytosol] + Na+ [extracellular] + tyrosine [extracellular] => isoleucine [extracellular] + Na+ [cytosol] + tyrosine [cytosol] | several | - | SLC7A6 | 14770309, 14770310
MAR05825: transport of isoleucine and threonine (cytosol to extracellular) | isoleucine [extracellular] + Na+ [extracellular] + threonine [cytosol] => isoleucine [cytosol] + Na+ [cytosol] + threonine [extracellular] | several | - | - | 14770309, 14770310
MAR05736: transport of isoleucine and leucine (cytosol to extracellular) | isoleucine [cytosol] + leucine [extracellular] + Na+ [extracellular] => isoleucine [extracellular] + leucine [cytosol] + Na+ [cytosol] | several | - | SLC7A6 | 14770309, 14770310
MAR05826: transport of homoserine and isoleucine (cytosol to extracellular) | homoserine [cytosol] + isoleucine [extracellular] + Na+ [extracellular] => homoserine [extracellular] + isoleucine [cytosol] + Na+ [cytosol] | several | - | - | 14770309, 14770310
MAR05751: transport of isoleucine and proline (cytosol to extracellular) | isoleucine [cytosol] + Na+ [extracellular] + proline [extracellular] => isoleucine [extracellular] + Na+ [cytosol] + proline [cytosol] | several | - | - | 14770309, 14770310
MAR05902: transport of isoleucine and lysine (cytosol to extracellular) | isoleucine [extracellular] + lysine [cytosol] + Na+ [extracellular] => isoleucine [cytosol] + lysine [extracellular] + Na+ [cytosol] | several | - | SLC7A6 | 14770309, 14770310
MAR05781: transport of isoleucine and valine (cytosol to extracellular) | isoleucine [cytosol] + Na+ [extracellular] + valine [extracellular] => isoleucine [extracellular] + Na+ [cytosol] + valine [cytosol] | several | - | SLC7A6 | 14770309, 14770310
MAR05904: transport of isoleucine and ornithine (cytosol to extracellular) | isoleucine [extracellular] + Na+ [extracellular] + ornithine [cytosol] => isoleucine [cytosol] + Na+ [cytosol] + ornithine [extracellular] | several | - | SLC7A6 | 14770309, 14770310
MAR05796: transport of isoleucine and threonine (cytosol to extracellular) | isoleucine [cytosol] + Na+ [extracellular] + threonine [extracellular] => isoleucine [extracellular] + Na+ [cytosol] + threonine [cytosol] | several | - | SLC7A6 | 14770309, 14770310
MAR05906: transport of citrulline and isoleucine (cytosol to extracellular) | citrulline [cytosol] + isoleucine [extracellular] + Na+ [extracellular] => citrulline [extracellular] + isoleucine [cytosol] + Na+ [cytosol] | several | - | SLC7A6 | 14770309, 14770310
MAR05983: transport of citrulline and valine (cytosol to extracellular) | citrulline [extracellular] + valine [cytosol] => citrulline [cytosol] + valine [extracellular] | several | - | SLC7A9 and SLC7A6 and SLC3A1 | 14770309, 14770310
MAR06305: transport of citrulline and lysine (cytosol to mitochondria) | citrulline [cytosol] + H+ [cytosol] + lysine [mitochondria] => citrulline [mitochondria] + H+ [mitochondria] + lysine [cytosol] | several | - | SLC25A2 | 14598172
MAR06316: transport of citrulline and histidine (cytosol to mitochondria) | citrulline [mitochondria] + H+ [inner mitochondria] + histidine [cytosol] => citrulline [cytosol] + H+ [mitochondria] + histidine [mitochondria] | several | - | SLC25A2 | 14598172
MAR06315: transport of citrulline and histidine (cytosol to mitochondria) | citrulline [cytosol] + H+ [inner mitochondria] + histidine [mitochondria] => citrulline [mitochondria] + H+ [mitochondria] + histidine [cytosol] | several | - | SLC25A2 | 14598172
MAR06317: transport of citrulline and ornithine (cytosol to mitochondria) | citrulline [mitochondria] + H+ [inner mitochondria] + ornithine [cytosol] => citrulline [cytosol] + H+ [mitochondria] + ornithine [mitochondria] | several | - | SLC25A15 or SLC25A2 | 14598172
MAR06318: transport of citrulline and ornithine (cytosol to mitochondria) | citrulline [cytosol] + H+ [cytosol] + ornithine [mitochondria] => citrulline [mitochondria] + H+ [mitochondria] + ornithine [cytosol] | several | - | SLC25A15 or SLC25A2 | 14598172
MAR06327: transport of citrulline (cytosol to mitochondria) | citrulline [mitochondria] + H+ [inner mitochondria] => citrulline [cytosol] + H+ [mitochondria] | several | - | SLC25A15 or SLC25A2 | 14598172, 8132483
MAR07759: transport of citrulline (cytosol to Golgi apparatus) | citrulline [cytosol] <=> citrulline [Golgi apparatus] | several | - | - | -
MAR05839: transport of glutamine and ornithine (cytosol to extracellular) | glutamine [extracellular] + Na+ [extracellular] + ornithine [cytosol] => glutamine [cytosol] + Na+ [cytosol] + ornithine [extracellular] | several | - | SLC7A6 | 14770309, 14770310
MAR05094: transport of ornithine (cytosol to extracellular) | ornithine [extracellular] => ornithine [cytosol] | several | - | SLC7A2 or SLC38A4 or SLC7A1 or SLC7A3 | 14770310, 11004451, 15465786, 16082501, 17466261, 7718542, 10049700, 10072483, 10391915, 10574970, 11311135, 11389679, 11557028, 11564694, 11742812, 11827462, 12117417, 12824232, 14574404, 7690540, 9751058, 9759917, 12883891, 16288981, 1904693, 4424190, 6432599, 9868191
MAR05844: transport of ornithine and serine (cytosol to extracellular) | Na+ [extracellular] + ornithine [cytosol] + serine [extracellular] => Na+ [cytosol] + ornithine [extracellular] + serine [cytosol] | several | - | SLC7A6 | 14770309, 14770310
MAR05942: transport of ornithine and serine (cytosol to extracellular) | ornithine [extracellular] + serine [cytosol] => ornithine [cytosol] + serine [extracellular] | several | - | SLC7A9 and SLC7A6 and SLC3A1 | 14770309, 14770310
MAR05849: transport of methionine and ornithine (cytosol to extracellular) | methionine [extracellular] + Na+ [extracellular] + ornithine [cytosol] => methionine [cytosol] + Na+ [cytosol] + ornithine [extracellular] | several | - | SLC7A6 | 14770309, 14770310
MAR05112: transport of methionine (cytosol to mitochondria) | methionine [cytosol] => methionine [mitochondria] | several | - | - | 911815, 12930836, 16288981
MAR05635: transport of methionine and serine (cytosol to extracellular) | methionine [cytosol] + Na+ [extracellular] + serine [extracellular] => methionine [extracellular] + Na+ [cytosol] + serine [cytosol] | several | - | SLC7A5 | 14770309, 14770310
MAR05650: transport of methionine and serine (cytosol to extracellular) | methionine [extracellular] + Na+ [extracellular] + serine [cytosol] => methionine [cytosol] + Na+ [cytosol] + serine [extracellular] | several | - | SLC7A6 or SLC7A5 | 14770309, 14770310
MAR05666: transport of methionine and tryptophan (cytosol to extracellular) | methionine [cytosol] + Na+ [extracellular] + tryptophan [extracellular] => methionine [extracellular] + Na+ [cytosol] + tryptophan [cytosol] | several | - | SLC7A5 | 14770309, 14770310
MAR05651: transport of methionine and tryptophan (cytosol to extracellular) | methionine [extracellular] + Na+ [extracellular] + tryptophan [cytosol] => methionine [cytosol] + Na+ [cytosol] + tryptophan [extracellular] | several | - | SLC7A5 | 14770309, 14770310
MAR05681: transport of methionine and phenylalanine (cytosol to extracellular) | methionine [cytosol] + Na+ [extracellular] + phenylalanine [extracellular] => methionine [extracellular] + Na+ [cytosol] + phenylalanine [cytosol] | several | - | - | 14770309, 14770310
MAR05652: transport of methionine and phenylalanine (cytosol to extracellular) | methionine [extracellular] + Na+ [extracellular] + phenylalanine [cytosol] => methionine [cytosol] + Na+ [cytosol] + phenylalanine [extracellular] | several | - | SLC7A5 | 14770309, 14770310
MAR05696: transport of methionine and tyrosine (cytosol to extracellular) | methionine [cytosol] + Na+ [extracellular] + tyrosine [extracellular] => methionine [extracellular] + Na+ [cytosol] + tyrosine [cytosol] | several | - | - | 14770309, 14770310
MAR05653: transport of methionine and tyrosine (cytosol to extracellular) | methionine [extracellular] + Na+ [extracellular] + tyrosine [cytosol] => methionine [cytosol] + Na+ [cytosol] + tyrosine [extracellular] | several | - | SLC7A5 | 14770309, 14770310
MAR05726: transport of leucine and methionine (cytosol to extracellular) | leucine [extracellular] + methionine [cytosol] + Na+ [extracellular] => leucine [cytosol] + methionine [extracellular] + Na+ [cytosol] | several | - | SLC7A6 | 14770309, 14770310
MAR05640: transport of leucine and serine (cytosol to extracellular) | leucine [cytosol] + Na+ [extracellular] + serine [extracellular] => leucine [extracellular] + Na+ [cytosol] + serine [cytosol] | several | - | SLC7A5 | 14770309, 14770310
MAR05725: transport of leucine and serine (cytosol to extracellular) | leucine [extracellular] + Na+ [extracellular] + serine [cytosol] => leucine [cytosol] + Na+ [cytosol] + serine [extracellular] | several | - | - | 14770309, 14770310
MAR05655: transport of leucine and methionine (cytosol to extracellular) | leucine [cytosol] + methionine [extracellular] + Na+ [extracellular] => leucine [extracellular] + methionine [cytosol] + Na+ [cytosol] | several | - | SLC7A5 | 14770309, 14770310
MAR05727: transport of leucine and tryptophan (cytosol to extracellular) | leucine [extracellular] + Na+ [extracellular] + tryptophan [cytosol] => leucine [cytosol] + Na+ [cytosol] + tryptophan [extracellular] | several | - | SLC7A6 | 14770309, 14770310
MAR05670: transport of leucine and tryptophan (cytosol to extracellular) | leucine [cytosol] + Na+ [extracellular] + tryptophan [extracellular] => leucine [extracellular] + Na+ [cytosol] + tryptophan [cytosol] | several | - | SLC7A6 or SLC7A5 | 14770309, 14770310
MAR05728: transport of leucine and phenylalanine (cytosol to extracellular) | leucine [extracellular] + Na+ [extracellular] + phenylalanine [cytosol] => leucine [cytosol] + Na+ [cytosol] + phenylalanine [extracellular] | several | - | SLC7A6 | 14770309, 14770310
MAR05685: transport of leucine and phenylalanine (cytosol to extracellular) | leucine [cytosol] + Na+ [extracellular] + phenylalanine [extracellular] => leucine [extracellular] + Na+ [cytosol] + phenylalanine [cytosol] | several | - | SLC7A6 | 14770309, 14770310
MAR05729: transport of leucine and tyrosine (cytosol to extracellular) | leucine [extracellular] + Na+ [extracellular] + tyrosine [cytosol] => leucine [cytosol] + Na+ [cytosol] + tyrosine [extracellular] | several | - | - | 14770309, 14770310
MAR05700: transport of leucine and tyrosine (cytosol to extracellular) | leucine [cytosol] + Na+ [extracellular] + tyrosine [extracellular] => leucine [extracellular] + Na+ [cytosol] + tyrosine [cytosol] | several | - | - | 14770309, 14770310
MAR05731: transport of leucine and proline (cytosol to extracellular) | leucine [extracellular] + Na+ [extracellular] + proline [cytosol] => leucine [cytosol] + Na+ [cytosol] + proline [extracellular] | several | - | - | 14770309, 14770310
MAR05776: transport of leucine and valine (cytosol to extracellular) | leucine [cytosol] + Na+ [extracellular] + valine [extracellular] => leucine [extracellular] + Na+ [cytosol] + valine [cytosol] | several | - | SLC7A6 | 14770309, 14770310
MAR05733: transport of leucine and valine (cytosol to extracellular) | leucine [extracellular] + Na+ [extracellular] + valine [cytosol] => leucine [cytosol] + Na+ [cytosol] + valine [extracellular] | several | - | - | 14770309, 14770310
MAR05791: transport of leucine and threonine (cytosol to extracellular) | leucine [cytosol] + Na+ [extracellular] + threonine [extracellular] => leucine [extracellular] + Na+ [cytosol] + threonine [cytosol] | several | - | SLC7A6 | 14770309, 14770310
MAR05734: transport of leucine and threonine (cytosol to extracellular) | leucine [extracellular] + Na+ [extracellular] + threonine [cytosol] => leucine [cytosol] + Na+ [cytosol] + threonine [extracellular] | several | - | - | 14770309, 14770310
MAR05916: transport of leucine and lysine (cytosol to extracellular) | leucine [cytosol] + lysine [extracellular] => leucine [extracellular] + lysine [cytosol] | several | - | SLC7A9 and SLC7A6 and SLC3A1 | 14770309, 14770310
MAR05735: transport of homoserine and leucine (cytosol to extracellular) | homoserine [cytosol] + leucine [extracellular] + Na+ [extracellular] => homoserine [extracellular] + leucine [cytosol] + Na+ [cytosol] | several | - | - | 14770309, 14770310
MAR05948: transport of leucine and ornithine (cytosol to extracellular) | leucine [cytosol] + ornithine [extracellular] => leucine [extracellular] + ornithine [cytosol] | several | - | SLC7A9 and SLC7A6 and SLC3A1 | 14770309, 14770310
MAR05872: transport of leucine and lysine (cytosol to extracellular) | leucine [extracellular] + lysine [cytosol] + Na+ [extracellular] => leucine [cytosol] + lysine [extracellular] + Na+ [cytosol] | several | - | SLC7A6 | 14770309, 14770310
MAR06859: solute carrier (L-dopa) | L-dopa [extracellular] + leucine [cytosol] => L-dopa [cytosol] + leucine [extracellular] | several | - | SLC7A5 and SLC3A2 | 19035290, 12634921, 12063083, 11546643, 16027961, 11901210
MAR08081: transport of L-dopa (cytosol to extracellular) | L-dopa [cytosol] <=> L-dopa [extracellular] | several | - | SLC16A10 | -
MAR05874: transport of leucine and ornithine (cytosol to extracellular) | leucine [extracellular] + Na+ [extracellular] + ornithine [cytosol] => leucine [cytosol] + Na+ [cytosol] + ornithine [extracellular] | several | - | SLC7A6 | 14770309, 14770310
MAR06892: Transport of L-Cystine (L-Leucine antiport) by B0, +At Transporter | cystine [extracellular] + leucine [cytosol] => cystine [cytosol] + leucine [extracellular] | several | - | SLC7A9 and SLC3A1 | 10958334, 19184091, 18195088, 11546643
MAR09403: Transport of L-Kynurenine | kynurenine [extracellular] + leucine [cytosol] <=> kynurenine [cytosol] + leucine [extracellular] | several | 5.1.3.1 | SLC43A1 | -
MAR09274: Transport of L-Kynurenine | kynurenine [extracellular] <=> kynurenine [cytosol] | several | - | - | -
MAR09402: Transport of L-Kynurenine | kynurenine [extracellular] + phenylalanine [cytosol] <=> kynurenine [cytosol] + phenylalanine [extracellular] | several | - | SLC7A8 | -
MAR05082: transport of phenylalanine (cytosol to extracellular) | phenylalanine [cytosol] <=> phenylalanine [extracellular] | several | - | (SLC7A8 and SLC3A2) or SLC7A5 or SLC16A10 or SLC43A1 or SLC7A7 or SLC43A2 | 12930836, 16288981, 911815, 10049700, 10574970, 11389679, 11557028, 11564694, 12824232, 14574404
MAR05319: transport of phenylalanine (cytosol to extracellular) | Na+ [extracellular] + phenylalanine [extracellular] => Na+ [cytosol] + phenylalanine [cytosol] | several | - | SLC38A2 or SLC38A4 or SLC6A19 | -
MAR05115: transport of phenylalanine (cytosol to mitochondria) | H+ [inner mitochondria] + phenylalanine [cytosol] => H+ [mitochondria] + phenylalanine [mitochondria] | several | - | - | -
MAR05116: transport of phenylalanine (cytosol to mitochondria) | H+ [inner mitochondria] + phenylalanine [mitochondria] => H+ [mitochondria] + phenylalanine [cytosol] | several | - | - | -
MAR05502: transport of phenylalanine and serine (cytosol to extracellular) | phenylalanine [cytosol] + serine [extracellular] <=> phenylalanine [extracellular] + serine [cytosol] | several | - | SLC7A5 | 14770309, 14770310
MAR05523: transport of phenylalanine and tryptophan (cytosol to extracellular) | phenylalanine [cytosol] + tryptophan [extracellular] <=> phenylalanine [extracellular] + tryptophan [cytosol] | several | - | SLC7A5 | 14770309, 14770310
MAR05533: transport of phenylalanine and tyrosine (cytosol to extracellular) | phenylalanine [cytosol] + tyrosine [extracellular] <=> phenylalanine [extracellular] + tyrosine [cytosol] | several | - | SLC7A5 | 14770309, 14770310
MAR05536: transport of phenylalanine and proline (cytosol to extracellular) | phenylalanine [cytosol] + proline [extracellular] <=> phenylalanine [extracellular] + proline [cytosol] | several | - | SLC7A5 | 14770309, 14770310
MAR05538: transport of phenylalanine and valine (cytosol to extracellular) | phenylalanine [cytosol] + valine [extracellular] <=> phenylalanine [extracellular] + valine [cytosol] | several | - | SLC7A5 | 14770309, 14770310
MAR05539: transport of phenylalanine and threonine (cytosol to extracellular) | phenylalanine [cytosol] + threonine [extracellular] <=> phenylalanine [extracellular] + threonine [cytosol] | several | - | SLC7A5 | 14770309, 14770310
MAR05680: transport of phenylalanine and serine (cytosol to extracellular) | Na+ [extracellular] + phenylalanine [extracellular] + serine [cytosol] => Na+ [cytosol] + phenylalanine [cytosol] + serine [extracellular] | several | - | - | 14770309, 14770310
MAR05637: transport of phenylalanine and serine (cytosol to extracellular) | Na+ [extracellular] + phenylalanine [cytosol] + serine [extracellular] => Na+ [cytosol] + phenylalanine [extracellular] + serine [cytosol] | several | - | SLC7A5 | 14770309, 14770310
MAR05682: transport of phenylalanine and tryptophan (cytosol to extracellular) | Na+ [extracellular] + phenylalanine [extracellular] + tryptophan [cytosol] => Na+ [cytosol] + phenylalanine [cytosol] + tryptophan [extracellular] | several | - | SLC7A6 | 14770309, 14770310
MAR05667: transport of phenylalanine and tryptophan (cytosol to extracellular) | Na+ [extracellular] + phenylalanine [cytosol] + tryptophan [extracellular] => Na+ [cytosol] + phenylalanine [extracellular] + tryptophan [cytosol] | several | - | SLC7A5 | 14770309, 14770310
MAR05683: transport of phenylalanine and tyrosine (cytosol to extracellular) | Na+ [extracellular] + phenylalanine [extracellular] + tyrosine [cytosol] => Na+ [cytosol] + phenylalanine [cytosol] + tyrosine [extracellular] | several | - | SLC7A6 | 14770309, 14770310
MAR05698: transport of phenylalanine and tyrosine (cytosol to extracellular) | Na+ [extracellular] + phenylalanine [cytosol] + tyrosine [extracellular] => Na+ [cytosol] + phenylalanine [extracellular] + tyrosine [cytosol] | several | - | - | 14770309, 14770310
MAR05686: transport of phenylalanine and proline (cytosol to extracellular) | Na+ [extracellular] + phenylalanine [extracellular] + proline [cytosol] => Na+ [cytosol] + phenylalanine [cytosol] + proline [extracellular] | several | - | - | 14770309, 14770310
MAR05788: transport of phenylalanine and threonine (cytosol to extracellular) | Na+ [extracellular] + phenylalanine [cytosol] + threonine [extracellular] => Na+ [cytosol] + phenylalanine [extracellular] + threonine [cytosol] | several | - | SLC7A6 | 14770309, 14770310
MAR05688: transport of phenylalanine and valine (cytosol to extracellular) | Na+ [extracellular] + phenylalanine [extracellular] + valine [cytosol] => Na+ [cytosol] + phenylalanine [cytosol] + valine [extracellular] | several | - | - | 14770309, 14770310
MAR05913: transport of lysine and phenylalanine (cytosol to extracellular) | lysine [extracellular] + phenylalanine [cytosol] => lysine [cytosol] + phenylalanine [extracellular] | several | - | SLC7A9 and SLC7A6 and SLC3A1 | 14770309, 14770310
MAR05842: transport of lysine and serine (cytosol to extracellular) | lysine [cytosol] + Na+ [extracellular] + serine [extracellular] => lysine [extracellular] + Na+ [cytosol] + serine [cytosol] | several | - | SLC7A6 or SLC3A1 or SLC7A7 | 14770309, 14770310
MAR05910: transport of lysine and serine (cytosol to extracellular) | lysine [extracellular] + serine [cytosol] => lysine [cytosol] + serine [extracellular] | several | - | SLC7A9 and SLC7A6 and SLC3A1 | 14770309, 14770310
MAR05847: transport of lysine and methionine (cytosol to extracellular) | lysine [cytosol] + methionine [extracellular] + Na+ [extracellular] => lysine [extracellular] + methionine [cytosol] + Na+ [cytosol] | several | - | SLC7A6 | 14770309, 14770310
MAR05911: transport of lysine and methionine (cytosol to extracellular) | lysine [extracellular] + methionine [cytosol] => lysine [cytosol] + methionine [extracellular] | several | - | SLC7A9 and SLC7A6 and SLC3A1 | 14770309, 14770310
MAR05852: transport of lysine and tryptophan (cytosol to extracellular) | lysine [cytosol] + Na+ [extracellular] + tryptophan [extracellular] => lysine [extracellular] + Na+ [cytosol] + tryptophan [cytosol] | several | - | SLC7A6 | 14770309, 14770310
MAR05912: transport of lysine and tryptophan (cytosol to extracellular) | lysine [extracellular] + tryptophan [cytosol] => lysine [cytosol] + tryptophan [extracellular] | several | - | SLC7A9 and SLC7A6 and SLC3A1 | 14770309, 14770310
MAR05857: transport of lysine and phenylalanine (cytosol to extracellular) | lysine [cytosol] + Na+ [extracellular] + phenylalanine [extracellular] => lysine [extracellular] + Na+ [cytosol] + phenylalanine [cytosol] | several | - | SLC7A6 | 14770309, 14770310
MAR05914: transport of lysine and tyrosine (cytosol to extracellular) | lysine [extracellular] + tyrosine [cytosol] => lysine [cytosol] + tyrosine [extracellular] | several | - | SLC7A9 and SLC7A6 and SLC3A1 | 14770309, 14770310
MAR05862: transport of lysine and tyrosine (cytosol to extracellular) | lysine [cytosol] + Na+ [extracellular] + tyrosine [extracellular] => lysine [extracellular] + Na+ [cytosol] + tyrosine [cytosol] | several | - | SLC7A6 | 14770309, 14770310
MAR05917: transport of lysine and proline (cytosol to extracellular) | lysine [extracellular] + proline [cytosol] => lysine [cytosol] + proline [extracellular] | several | - | SLC7A9 and SLC7A6 and SLC3A1 | 14770309, 14770310
MAR05877: transport of lysine and proline (cytosol to extracellular) | lysine [cytosol] + Na+ [extracellular] + proline [extracellular] => lysine [extracellular] + Na+ [cytosol] + proline [cytosol] | several | - | SLC7A6 | 14770309, 14770310
MAR05919: transport of lysine and valine (cytosol to extracellular) | lysine [extracellular] + valine [cytosol] => lysine [cytosol] + valine [extracellular] | several | - | SLC7A9 and SLC7A6 and SLC3A1 | 14770309, 14770310
MAR05887: transport of lysine and valine (cytosol to extracellular) | lysine [cytosol] + Na+ [extracellular] + valine [extracellular] => lysine [extracellular] + Na+ [cytosol] + valine [cytosol] | several | - | SLC7A6 | 14770309, 14770310
MAR05920: transport of lysine and threonine (cytosol to extracellular) | lysine [extracellular] + threonine [cytosol] => lysine [cytosol] + threonine [extracellular] | several | - | SLC7A9 and SLC7A6 and SLC3A1 | 14770309, 14770310
MAR05892: transport of lysine and threonine (cytosol to extracellular) | lysine [cytosol] + Na+ [extracellular] + threonine [extracellular] => lysine [extracellular] + Na+ [cytosol] + threonine [cytosol] | several | - | SLC7A6 | 14770309, 14770310
MAR05921: transport of homoserine and lysine (cytosol to extracellular) | homoserine [cytosol] + lysine [extracellular] => homoserine [extracellular] + lysine [cytosol] | several | - | SLC7A9 and SLC7A6 and SLC3A1 | 14770309, 14770310
MAR06302: transport of lysine and ornithine (cytosol to mitochondria) | H+ [inner mitochondria] + lysine [cytosol] + ornithine [mitochondria] => H+ [mitochondria] + lysine [mitochondria] + ornithine [cytosol] | several | - | SLC25A15 or SLC25A2 | 14598172
MAR06301: transport of lysine and ornithine (cytosol to mitochondria) | H+ [inner mitochondria] + lysine [mitochondria] + ornithine [cytosol] => H+ [mitochondria] + lysine [cytosol] + ornithine [mitochondria] | several | - | SLC25A15 or SLC25A2 | 14598172
MAR06304: transport of histidine and lysine (cytosol to mitochondria) | H+ [inner mitochondria] + histidine [mitochondria] + lysine [cytosol] => H+ [mitochondria] + histidine [cytosol] + lysine [mitochondria] | several | - | SLC25A2 | 14598172
MAR06303: transport of histidine and lysine (cytosol to mitochondria) | H+ [cytosol] + histidine [cytosol] + lysine [mitochondria] => H+ [mitochondria] + histidine [mitochondria] + lysine [cytosol] | several | - | SLC25A2 | 14598172
MAR06314: transport of histidine and ornithine (cytosol to mitochondria) | H+ [inner mitochondria] + histidine [mitochondria] + ornithine [cytosol] => H+ [mitochondria] + histidine [cytosol] + ornithine [mitochondria] | several | - | SLC25A2 | 14598172
MAR06313: transport of histidine and ornithine (cytosol to mitochondria) | H+ [cytosol] + histidine [cytosol] + ornithine [mitochondria] => H+ [mitochondria] + histidine [mitochondria] + ornithine [cytosol] | several | - | SLC25A15 or SLC25A2 | 14598172
MAR06326: transport of histidine (cytosol to mitochondria) | H+ [inner mitochondria] + histidine [mitochondria] => H+ [mitochondria] + histidine [cytosol] | several | - | SLC25A2 | 14598172, 8132483
MAR06325: transport of histidine (cytosol to mitochondria) | H+ [inner mitochondria] + histidine [cytosol] => H+ [mitochondria] + histidine [mitochondria] | several | - | SLC25A2 | -
MAR05854: transport of ornithine and tryptophan (cytosol to extracellular) | Na+ [extracellular] + ornithine [cytosol] + tryptophan [extracellular] => Na+ [cytosol] + ornithine [extracellular] + tryptophan [cytosol] | several | - | SLC7A6 | 14770309, 14770310
MAR05943: transport of methionine and ornithine (cytosol to extracellular) | methionine [cytosol] + ornithine [extracellular] => methionine [extracellular] + ornithine [cytosol] | several | - | SLC7A9 and SLC7A6 and SLC3A1 | 14770309, 14770310
MAR05656: transport of methionine and proline (cytosol to extracellular) | methionine [extracellular] + Na+ [extracellular] + proline [cytosol] => methionine [cytosol] + Na+ [cytosol] + proline [extracellular] | several | - | SLC7A5 | 14770309, 14770310
MAR05322: transport of proline (cytosol to extracellular) | Na+ [extracellular] + proline [extracellular] => Na+ [cytosol] + proline [cytosol] | several | - | SLC6A7 or SLC6A15 or SLC38A1 or SLC38A2 or SLC38A4 or SLC6A20 | 12845534, 10823827, 11452978, 15632147
MAR01650: Transport of L-Proline via Proton Symport, Reversible, Lysosomal | H+ [lysosome] + proline [lysosome] <=> H+ [cytosol] + proline [cytosol] | several | 1.14.11.2 | SLC36A1 | 11390972, 11959859
MAR01654: Transport of L-Proline, Mitochondrial | proline [cytosol] => proline [mitochondria] | several | 1.5.5.2 | - | -
MAR05126: transport of proline (cytosol to mitochondria) | H+ [inner mitochondria] + proline [mitochondria] => H+ [mitochondria] + proline [cytosol] | several | - | - | -
MAR04963: transport of glutamate and proline (cytosol to mitochondria) | glutamate [mitochondria] + proline [cytosol] => glutamate [cytosol] + proline [mitochondria] | several | - | - | 11004451, 8898903
MAR03825: transport of aspartate and glutamate (cytosol to mitochondria) | aspartate [mitochondria] + glutamate [cytosol] + H+ [inner mitochondria] => aspartate [cytosol] + glutamate [mitochondria] + H+ [mitochondria] | several | - | SLC25A13 or SLC25A12 | 14598172, 18406340
MAR03863: transport of 3-sulfinoalanine and aspartate (cytosol to mitochondria) | 3-sulfinoalanine [cytosol] + aspartate [mitochondria] <=> 3-sulfinoalanine [mitochondria] + aspartate [cytosol] | several | - | SLC25A13 or SLC25A12 | -
MAR03864: transport of 3-sulfinoalanine and glutamate (cytosol to mitochondria) | 3-sulfinoalanine [mitochondria] + glutamate [cytosol] + H+ [inner mitochondria] => 3-sulfinoalanine [cytosol] + glutamate [mitochondria] + H+ [mitochondria] | several | - | SLC25A13 or SLC25A12 | -
MAR09737: transport of aspartate (cytosol to extracellular) | aspartate [cytosol] => aspartate [extracellular] | several | - | - | -
MAR05328: transport of aspartate (cytosol to extracellular) | aspartate [extracellular] + Na+ [extracellular] => aspartate [cytosol] + Na+ [cytosol] | several | - | SLC1A3 or SLC1A6 or SLC1A1 or SLC1A2 | 10823827
MAR05447: transport of aspartate (cytosol to extracellular) | aspartate [extracellular] + H+ [extracellular] + K+ [cytosol] + 3 Na+ [extracellular] => aspartate [cytosol] + H+ [cytosol] + K+ [extracellular] + 3 Na+ [cytosol] | several | - | SLC1A3 or SLC1A6 or SLC1A1 or SLC1A2 or SLC1A7 | 14530974
MAR07811: Aspartate Intake by System Asct-1 Transporter | aspartate [extracellular] + Na+ [extracellular] + proline [cytosol] => aspartate [cytosol] + Na+ [cytosol] + proline [extracellular] | several | - | - | 14502423, 11824937
MAR05506: transport of proline and serine (cytosol to extracellular) | proline [cytosol] + serine [extracellular] <=> proline [extracellular] + serine [cytosol] | several | - | SLC7A5 | 14770309, 14770310
MAR05527: transport of proline and tryptophan (cytosol to extracellular) | proline [cytosol] + tryptophan [extracellular] <=> proline [extracellular] + tryptophan [cytosol] | several | - | SLC7A5 or ABCA1 | 14770309, 14770310
MAR05544: transport of proline and tyrosine (cytosol to extracellular) | proline [cytosol] + tyrosine [extracellular] <=> proline [extracellular] + tyrosine [cytosol] | several | - | SLC7A5 | 14770309, 14770310
MAR05564: transport of proline and valine (cytosol to extracellular) | proline [cytosol] + valine [extracellular] <=> proline [extracellular] + valine [cytosol] | several | - | SLC7A5 | 14770309, 14770310
MAR05565: transport of proline and threonine (cytosol to extracellular) | proline [cytosol] + threonine [extracellular] <=> proline [extracellular] + threonine [cytosol] | several | - | - | 14770309, 14770310
MAR05740: transport of proline and serine (cytosol to extracellular) | Na+ [extracellular] + proline [extracellular] + serine [cytosol] => Na+ [cytosol] + proline [cytosol] + serine [extracellular] | several | - | - | 14770309, 14770310
MAR05087: transport of proline (cytosol to extracellular) | proline [cytosol] => proline [extracellular] | several | - | SLC7A8 or SLC36A1 or SLC43A1 or SLC7A7 | 12930836, 16288981, 911815, 10049700, 10574970, 11389679, 11557028, 11564694, 12824232, 14574404
MAR05742: transport of proline and tryptophan (cytosol to extracellular) | Na+ [extracellular] + proline [extracellular] + tryptophan [cytosol] => Na+ [cytosol] + proline [cytosol] + tryptophan [extracellular] | several | - | - | 14770309, 14770310
MAR05125: transport of proline (cytosol to mitochondria) | H+ [inner mitochondria] + proline [cytosol] => H+ [mitochondria] + proline [mitochondria] | several | - | - | 11004451
MAR05641: transport of proline and serine (cytosol to extracellular) | Na+ [extracellular] + proline [cytosol] + serine [extracellular] => Na+ [cytosol] + proline [extracellular] + serine [cytosol] | several | - | SLC7A5 | 14770309, 14770310
MAR05748: transport of proline and valine (cytosol to extracellular) | Na+ [extracellular] + proline [extracellular] + valine [cytosol] => Na+ [cytosol] + proline [cytosol] + valine [extracellular] | several | - | - | 14770309, 14770310
MAR05671: transport of proline and tryptophan (cytosol to extracellular) | Na+ [extracellular] + proline [cytosol] + tryptophan [extracellular] => Na+ [cytosol] + proline [extracellular] + tryptophan [cytosol] | several | - | SLC7A5 | 14770309, 14770310
MAR05749: transport of proline and threonine (cytosol to extracellular) | Na+ [extracellular] + proline [extracellular] + threonine [cytosol] => Na+ [cytosol] + proline [cytosol] + threonine [extracellular] | several | - | - | 14770309, 14770310
MAR05701: transport of proline and tyrosine (cytosol to extracellular) | Na+ [extracellular] + proline [cytosol] + tyrosine [extracellular] => Na+ [cytosol] + proline [extracellular] + tyrosine [cytosol] | several | - | - | 14770309, 14770310
MAR05750: transport of homoserine and proline (cytosol to extracellular) | homoserine [cytosol] + Na+ [extracellular] + proline [extracellular] => homoserine [extracellular] + Na+ [cytosol] + proline [cytosol] | several | - | - | 14770309, 14770310
MAR05777: transport of proline and valine (cytosol to extracellular) | Na+ [extracellular] + proline [cytosol] + valine [extracellular] => Na+ [cytosol] + proline [extracellular] + valine [cytosol] | several | - | - | 14770309, 14770310
MAR05879: transport of ornithine and proline (cytosol to extracellular) | Na+ [extracellular] + ornithine [cytosol] + proline [extracellular] => Na+ [cytosol] + ornithine [extracellular] + proline [cytosol] | several | - | SLC7A6 | 14770309, 14770310
MAR05944: transport of ornithine and tryptophan (cytosol to extracellular) | ornithine [extracellular] + tryptophan [cytosol] => ornithine [cytosol] + tryptophan [extracellular] | several | - | SLC7A9 and SLC7A6 and SLC3A1 | 14770309, 14770310
MAR05859: transport of ornithine and phenylalanine (cytosol to extracellular) | Na+ [extracellular] + ornithine [cytosol] + phenylalanine [extracellular] => Na+ [cytosol] + ornithine [extracellular] + phenylalanine [cytosol] | several | - | SLC7A6 | 14770309, 14770310
MAR05945: transport of ornithine and phenylalanine (cytosol to extracellular) | ornithine [extracellular] + phenylalanine [cytosol] => ornithine [cytosol] + phenylalanine [extracellular] | several | - | SLC7A9 and SLC7A6 and SLC3A1 | 14770309, 14770310
MAR05864: transport of ornithine and tyrosine (cytosol to extracellular) | Na+ [extracellular] + ornithine [cytosol] + tyrosine [extracellular] => Na+ [cytosol] + ornithine [extracellular] + tyrosine [cytosol] | several | - | SLC7A6 | 14770309, 14770310
MAR05946: transport of ornithine and tyrosine (cytosol to extracellular) | ornithine [extracellular] + tyrosine [cytosol] => ornithine [cytosol] + tyrosine [extracellular] | several | - | SLC7A9 and SLC7A6 and SLC3A1 | 14770309, 14770310
MAR05869: transport of cysteine and ornithine (cytosol to extracellular) | cysteine [extracellular] + Na+ [extracellular] + ornithine [cytosol] => cysteine [cytosol] + Na+ [cytosol] + ornithine [extracellular] | several | - | SLC7A6 | 14770309, 14770310
MAR05949: transport of ornithine and proline (cytosol to extracellular) | ornithine [extracellular] + proline [cytosol] => ornithine [cytosol] + proline [extracellular] | several | - | SLC7A9 and SLC7A6 and SLC3A1 | 14770309, 14770310
MAR05889: transport of ornithine and valine (cytosol to extracellular) | Na+ [extracellular] + ornithine [cytosol] + valine [extracellular] => Na+ [cytosol] + ornithine [extracellular] + valine [cytosol] | several | - | SLC7A6 | 14770309, 14770310
MAR05950: transport of asparagine and ornithine (cytosol to extracellular) | asparagine [cytosol] + ornithine [extracellular] => asparagine [extracellular] + ornithine [cytosol] | several | - | SLC7A9 and SLC7A6 and SLC3A1 | 14770309, 14770310
MAR05894: transport of ornithine and threonine (cytosol to extracellular) | Na+ [extracellular] + ornithine [cytosol] + threonine [extracellular] => Na+ [cytosol] + ornithine [extracellular] + threonine [cytosol] | several | - | SLC7A6 | 14770309, 14770310
MAR05951: transport of ornithine and valine (cytosol to extracellular) | ornithine [extracellular] + valine [cytosol] => ornithine [cytosol] + valine [extracellular] | several | - | SLC7A9 and SLC7A6 and SLC3A1 | 14770309, 14770310
MAR05089: transport of valine (cytosol to extracellular) | valine [cytosol] <=> valine [extracellular] | several | - | (SLC7A8 and SLC3A2) or SLC7A5 or SLC36A1 or SLC43A1 or SLC7A7 or SLC43A2 | 12930836, 16288981, 911815, 10049700, 10574970, 11389679, 11557028, 11564694, 12824232, 14574404
MAR05314: transport of valine (cytosol to extracellular) | Na+ [extracellular] + valine [extracellular] => Na+ [cytosol] + valine [cytosol] | several | - | SLC6A15 or SLC6A19 | 12930836, 17322374
MAR01821: Valine Reversible Mitochondrial Transport | valine [cytosol] <=> valine [mitochondria] | several | - | - | 11004451
MAR05118: transport of valine (cytosol to mitochondria) | H+ [inner mitochondria] + valine [cytosol] => H+ [mitochondria] + valine [mitochondria] | several | - | - | -
MAR05508: transport of serine and valine (cytosol to extracellular) | serine [cytosol] + valine [extracellular] <=> serine [extracellular] + valine [cytosol] | several | - | SLC7A5 | 14770309, 14770310
MAR05501: transport of serine and tryptophan (cytosol to extracellular) | serine [cytosol] + tryptophan [extracellular] <=> serine [extracellular] + tryptophan [cytosol] | several | - | SLC7A5 | 14770309, 14770310
MAR05509: transport of serine and threonine (cytosol to extracellular) | serine [cytosol] + threonine [extracellular] <=> serine [extracellular] + threonine [cytosol] | several | - | SLC7A5 | 14770309, 14770310
MAR05636: transport of serine and tryptophan (cytosol to extracellular) | Na+ [extracellular] + serine [extracellular] + tryptophan [cytosol] => Na+ [cytosol] + serine [cytosol] + tryptophan [extracellular] | several | - | SLC7A6 or SLC7A5 | 14770309, 14770310
MAR05665: transport of serine and tryptophan (cytosol to extracellular) | Na+ [extracellular] + serine [cytosol] + tryptophan [extracellular] => Na+ [cytosol] + serine [extracellular] + tryptophan [cytosol] | several | - | SLC7A5 | 14770309, 14770310
MAR05638: transport of serine and tyrosine (cytosol to extracellular) | Na+ [extracellular] + serine [extracellular] + tyrosine [cytosol] => Na+ [cytosol] + serine [cytosol] + tyrosine [extracellular] | several | - | SLC7A5 | 14770309, 14770310
MAR05695: transport of serine and tyrosine (cytosol to extracellular) | Na+ [extracellular] + serine [cytosol] + tyrosine [extracellular] => Na+ [cytosol] + serine [extracellular] + tyrosine [cytosol] | several | - | SLC7A6 | 14770309, 14770310
MAR05643: transport of serine and valine (cytosol to extracellular) | Na+ [extracellular] + serine [extracellular] + valine [cytosol] => Na+ [cytosol] + serine [cytosol] + valine [extracellular] | several | - | SLC7A5 | 14770309, 14770310
MAR05785: transport of serine and threonine (cytosol to extracellular) | Na+ [extracellular] + serine [cytosol] + threonine [extracellular] => Na+ [cytosol] + serine [extracellular] + threonine [cytosol] | several | - | SLC7A6 or SLC1A5 or SLC1A4 | 14770309, 14770310
MAR05644: transport of serine and threonine (cytosol to extracellular) | Na+ [extracellular] + serine [extracellular] + threonine [cytosol] => Na+ [cytosol] + serine [cytosol] + threonine [extracellular] | several | - | SLC1A5 or SLC1A4 | 14770309, 14770310